NAD metabolism in Bacteroides ovatus 3 8 47FAA
Subsystem of AGORA2 Bacteroides ovatus 3 8 47FAA, a genome-scale metabolic model of Bacteroides ovatus 3 8 47FAA, version 2.01. It holds 18 reactions and 26 genes.

- L-aspartate + Water + O2 -> Hydrogen peroxide + Ammonium + Oxaloacetate in the cytosol. L-aspartate oxidase (EC 1.4.3.16), encoded by nadB [WP_004298834.1] or HMPREF1017_RS22285. MetaNetX MNXR81763.
- L-aspartate + Fumarate -> proton + Iminoaspartate + Succinate in the cytosol. L-aspartate oxidase (EC 1.4.3.16), no gene assigned.
- Dihydroxyacetone phosphate + Iminoaspartate -> 2 Water + hydrogenphosphate + quinolinate(2-) in the cytosol. quinolinate synthase (EC 4.1.99.-), encoded by 665954.3.427.peg. MetaNetX MNXR84092.
- 2 proton + 5-Phospho-alpha-D-ribose 1-diphosphate + quinolinate(2-) -> Carbon dioxide + Nicotinate D-ribonucleotide + Diphosphate in the cytosol. Nicotinate-Nucleotide Diphosphorylase (Carboxylating) (EC 2.4.2.19), encoded by 665954.3.2006.peg. Rhea 12736; KEGG R03348; MetaNetX MNXR101980.
- ATP + proton + Nicotinate D-ribonucleotide -> Deamino-NAD+ + Diphosphate in the cytosol. Nicotinate-Nucleotide Adenylyltransferase (EC 2.7.7.1, 2.7.7.18), encoded by 665954.3.4411.peg. Rhea 22863; KEGG R03005; MetaNetX MNXR101978.
- ATP + Deamino-NAD+ + Ammonium -> AMP + proton + Nicotinamide adenine dinucleotide + Diphosphate in the cytosol. NAD synthase (nh3) (EC 6.3.1.5, 6.3.5.1), encoded by 665954.3.3575.peg. Rhea 21191; KEGG R00189; MetaNetX MNXR101897.
- ATP + Deamino-NAD+ + L-glutamine + Water -> AMP + L-glutamate + proton + Nicotinamide adenine dinucleotide + Diphosphate in the cytosol. NAD Synthase (Glutamine-Hydrolysing) (EC 6.3.5.1), encoded by HMPREF1017_RS07780 or WP_004304429.1. Rhea 24387; KEGG R00257; MetaNetX MNXR97678.
- 5,6-Dimethylbenzimidazole + Nicotinate D-ribonucleotide -> N1-(5-Phospho-alpha-D-ribosyl)-5,6-dimethylbenzimidazole + proton + Nicotinate in the cytosol. Nicotinate-nucleotide dimethylbenzimidazole phosphoribosyltransferase (EC 2.4.2.21), encoded by WP_004306700.1 or HMPREF1017_RS04630. MetaNetX MNXR3837.
- proton + Nicotinate + 5-Phospho-alpha-D-ribose 1-diphosphate -> Nicotinate D-ribonucleotide + Diphosphate in the cytosol. NAPRTase (EC 2.4.2.11), encoded by HMPREF1017_RS03795 or pncB [WP_004296833.1]. MetaNetX MNXR101910.
- Water + Nicotinate D-ribonucleotide -> Nicotinate D-ribonucleoside + hydrogenphosphate in the cytosol. Nicotinate D-Ribonucleotide Phosphohydrolase (EC 3.1.3.-, 3.1.3.5), encoded by HMPREF1017_RS03340 or HMPREF1017_RS03335 or HMPREF1017_RS05905 or WP_004307002.1. Rhea 30938; KEGG R03346; MetaNetX MNXR102027.
- ATP + Nicotinate D-ribonucleoside -> ADP + proton + Nicotinate D-ribonucleotide in the cytosol. Nicotinate D-Ribonucleoside Kinase (EC 2.7.1.173), no gene assigned. Rhea 25571; KEGG R03347; MetaNetX MNXR101960.
- proton + Nicotinate + alpha-D-Ribose 1-phosphate <-> Nicotinate D-ribonucleoside + hydrogenphosphate in the cytosol. nucleotide phosphatase (EC 2.4.2.1), encoded by (HMPREF1017_RS12235 or HMPREF1017_RS03205) or Bovatus_RS11935 [WP_004298940.1]. MetaNetX MNXR3856.
- L-aspartate + O2 -> Hydrogen peroxide + proton + Iminoaspartate in the cytosol. L-aspartate oxidase (EC 1.4.3.16), encoded by 665954.3.465.peg. MetaNetX MNXR81767.
- ATP + Nicotinamide adenine dinucleotide -> ADP + proton + Nicotinamide adenine dinucleotide phosphate in the cytosol. NAD Kinase (EC 2.7.1.23), encoded by HMPREF1017_RS09455 or WP_004305502.1. Rhea 18632; KEGG R00104; MetaNetX MNXR101882.
- dTTP + Nicotinamide adenine dinucleotide -> dTDP + proton + Nicotinamide adenine dinucleotide phosphate in the cytosol. NAD kinase (dTTP) (EC 2.7.1.23), encoded by WP_004305502.1 or HMPREF1017_RS09455. MetaNetX MNXR94325.
- ATP + proton + NMN -> Nicotinamide adenine dinucleotide + Diphosphate in the cytosol. nicotinamide-nucleotide adenylyltransferase (EC 2.7.7.1, 2.7.7.18), encoded by (WP_004303646.1 or Bovatus_RS13785 [WP_004296398.1]) or HMPREF1017_RS03885. Rhea 21363; KEGG R00137; MetaNetX MNXR95841.
- ADP + proton + NMN -> ATP + N-Ribosylnicotinamide in the cytosol. NMN phosphatase (EC 3.1.3.2), encoded by HMPREF1017_RS03510. MetaNetX MNXR4644.
- hydrogenphosphate + N-Ribosylnicotinamide <-> proton + Nicotinamide + alpha-D-Ribose 1-phosphate in the cytosol. Purine-Nucleoside Phosphorylase (EC 2.4.2.-, 2.4.2.1), encoded by (HMPREF1017_RS03205 or HMPREF1017_RS12235) or Bovatus_RS11935 [WP_004298940.1]. KEGG R02294; MetaNetX MNXR103048.

Genes: nadB, HMPREF1017_RS22285, 665954.3.465.peg, HMPREF1017_RS09455, WP_004305502.1, 665954.3.3575.peg, HMPREF1017_RS07780, WP_004304429.1, HMPREF1017_RS03795, pncB, WP_004303646.1, Bovatus_RS13785, HMPREF1017_RS03885, HMPREF1017_RS03510, 665954.3.4411.peg, WP_004306700.1, HMPREF1017_RS04630, 665954.3.2006.peg, HMPREF1017_RS12235, HMPREF1017_RS03205, Bovatus_RS11935, HMPREF1017_RS03340, HMPREF1017_RS03335, HMPREF1017_RS05905, WP_004307002.1, 665954.3.427.peg